Path2Models BMID000000140206: Phenylalanine metabolism
Organism: Cytophaga hutchinsonii (strain ATCC 33406 / NCIMB 9469)
15 reactions and 14 genes.
The model assigns no subsystems; reactions are grouped by the KEGG pathway of their KEGG reaction, so a group may be only a fragment of its pathway. Arrows are two-way because the pipeline did not curate directions.

1. L-Phenylalanine:2-oxoglutarate aminotransferase (MNXR32168_i), EC 2.6.1.1, 2.6.1.24, 2.6.1.42, 2.6.1.5, 2.6.1.57, 2.6.1.58, 2.6.1.60, 2.6.1.7, 2.6.1.9
   2-oxoglutarate + L-phenylalanine <=> keto-phenylpyruvate + L-glutamate  (intracellular)
   Genes: CHU_1269 or CHU_0784

2. L-phenylalanine:NAD+ oxidoreductase (deaminating) (MNXR7121_i), EC 1.4.1.20, 1.4.1.9
   H2O + NAD(+) + L-phenylalanine <=> H(+) + NADH(2-) + NH4(+) + keto-phenylpyruvate  (intracellular)
   Genes: CHU_0784 or CHU_1269

3. (S)-3-hydroxyacyl-CoA:NAD+ oxidoreductase (MNXR60328_i), EC 1.1.1.157, 1.1.1.35
   H(+) + NADH(2-) + 3-oxoadipyl-CoA(5-) <=> 3-hydroxyadipyl-CoA + NAD(+)  (intracellular)
   Genes: CHU_2019 or MetaCyc_GJ83_3584_MONOMER

4. Phenylethylalcohol:NAD+ oxidoreductase (MNXR15084_i), EC 1.1.1.1, 1.1.1.90
   H(+) + NADH(2-) + phenylacetaldehyde <=> 2-phenylethanol + NAD(+)  (intracellular)
   Genes: MetaCyc_GJ83_1244_MONOMER

5. acetaldehyde:NAD+ oxidoreductase (CoA-acetylating) (MNXR353_i), EC 1.2.1.10
   H(+) + NADH(2-) + acetyl-CoA(4-) <=> CoA + acetaldehyde + NAD(+)  (intracellular)
   Genes: MetaCyc_GJ83_917_MONOMER

6. L-Phenylalanine:oxygen oxidoreductase (deaminating) (MNXR10200_i), EC 1.4.3.2
   H2O + dioxygen + L-phenylalanine <=> NH4(+) + keto-phenylpyruvate + hydrogen peroxide  (intracellular)
   Genes: CHU_0784 or CHU_1269

7. Phenethylamine:oxygen oxidoreductase (deaminating) (MNXR4149_i), EC 1.4.3.21, 1.4.3.22, 1.4.3.4, 1.4.3.6
   H2O + dioxygen + phenylethylamine <=> NH4(+) + hydrogen peroxide + phenylacetaldehyde  (intracellular)
   Genes: MetaCyc_GJ83_995_MONOMER

8. L-phenylalanine:pyruvate aminotransferase (MNXR8072_i), EC 2.6.1.58
   pyruvate + L-phenylalanine <=> keto-phenylpyruvate + L-alanine zwitterion  (intracellular)
   Genes: CHU_0784 or CHU_1269

9. Succinyl-CoA:acetyl-CoA C-acyltransferase (MNXR209_i), EC 2.3.1.-, 2.3.1.16, 2.3.1.174
   CoA + 3-oxoadipyl-CoA(5-) <=> acetyl-CoA(4-) + succinyl-CoA(5-)  (intracellular)
   Genes: CHU_3590

10. 2-oxepin-2(3H)-ylideneacetyl-CoA hydrolyase (MNXR61239_i), EC 3.7.1.16
   H2O + oxepin-CoA <=> 3-oxo-5,6-dehydrosuberyl-CoA semialdehyde  (intracellular)

11. 3-oxo-5,6-dehydrosuberyl-CoA semialdehyde:NADP+ oxidoreductase (MNXR61234_i), EC 1.17.1.7
   H2O + 3-oxo-5,6-dehydrosuberyl-CoA semialdehyde + NADP(+) <=> 2 H(+) + 3-oxo-5,6-dehydrosuberyl-CoA + NADPH  (intracellular)

12. 2-(1,2-epoxy-1,2-dihydrophenyl)acetyl-CoA isomerase (MNXR19039_i), EC 5.3.3.18
   oxepin-CoA <=> 2-(1,2-epoxy-1,2-dihydrophenyl)acetyl-CoA  (intracellular)
   Genes: MetaCyc_GJ83_17_MONOMER

13. phenylacetyl-CoA:oxygen oxidoreductase (1,2-epoxidizing) (MNXR19040_i), EC 1.14.13.149
   H2O + 2-(1,2-epoxy-1,2-dihydrophenyl)acetyl-CoA + NADP(+) <=> H(+) + dioxygen + phenylacetyl-CoA(4-) + NADPH  (intracellular)
   Genes: CHU_1564 or MetaCyc_GJ83_1562_MONOMER

14. L-Phenylalanine,tetrahydrobiopterin:oxygen oxidoreductase (4-hydroxylating) (MNXR4243_i), EC 1.14.16.1
   5,6,7,8-tetrahydrobiopterin + dioxygen + L-phenylalanine <=> H2O + D-erythro-7,8-dihydrobiopterin + L-tyrosine zwitterion  (intracellular)
   Genes: CHU_3025

15. Phenylacetate:CoA ligase (MNXR4073_i), EC 6.2.1.-, 6.2.1.30
   diphosphate(3-) + AMP + phenylacetyl-CoA(4-) <=> CoA + ATP + phenylacetate  (intracellular)
   Genes: CHU_2125 or MetaCyc_GJ83_2130_MONOMER